Lactobacillus crispatus strain VMC2 (Tjmoutinho/Lactobacillus): Starch and sucrose metabolism
Organism: Lactobacillus crispatus
10 reactions and 8 genes.
The model file names no subsystems; reactions are grouped by the subsystem or pathway that their identifiers have in BiGG, VMH, KEGG or MetaCyc, so a group may be only a fragment of its pathway.

reaction | equation | compartment | EC | gene rule | PMID
alpha,alpha-Trehalose:orthophosphate beta-D-glucosyltransferase | Phosphate + TRHL <-> D-Glucose + beta-D-Glucose 1-phosphate | cytosol | 2.4.1.64 | 47770__SBML_DOT#SBML_DOT__peg_._1060 | -
Maltose:phosphate 1-beta-D-glucosyltransferase | Phosphate + Maltose <-> D-Glucose + beta-D-Glucose 1-phosphate | cytosol | 2.4.1.8 | 47770__SBML_DOT#SBML_DOT__peg_._1060 | -
alpha,alpha-Trehalose-6-phosphate phosphoglucohydrolase | H2O + Trehalose 6-phosphate <-> D-Glucose + D-glucose-6-phosphate | cytosol | 3.2.1.122, 3.2.1.93 | 47770__SBML_DOT#SBML_DOT__peg_._1192 | -
Maltodextrin glucosidase (maltotriose) | H2O + Amylotriose <-> D-Glucose + Maltose | cytosol | 2.4.1.8, 3.2.1.20 | 47770__SBML_DOT#SBML_DOT__peg_._1058 | -
maltose glucohydrolase | H2O + Maltose -> 2 D-Glucose | cytosol | 3.2.1.20 | 47770__SBML_DOT#SBML_DOT__peg_._1058 or 47770__SBML_DOT#SBML_DOT__peg_._2421 | -
beta-D-Glucose 1-phosphate 1,6-phosphomutase | beta-D-Glucose 1-phosphate <-> beta-D-Glucose 6-phosphate | cytosol | 5.4.2.6 | 47770__SBML_DOT#SBML_DOT__peg_._1061 or 47770__SBML_DOT#SBML_DOT__peg_._1061 | -
cellobiose glucohydrolase | H2O + CELB -> 2 beta-D-Glucose | cytosol | 3.2.1.21 | 47770__SBML_DOT#SBML_DOT__peg_._143 | -
3-phospho-D-glyceroyl-phosphate:alpha-D-glucose-1-phosphate 6-phosphotransferase | H+ + Glucose-1-phosphate + 1,3-Bisphospho-D-glycerate <-> 3-Phosphoglycerate + alpha-D-glucose-1,6-biphosphate | cytosol | 2.7.1.106 | 47770__SBML_DOT#SBML_DOT__peg_._1800 | -
Maltose-6'-phosphate 6-phosphoglucohydrolase | H2O + maltose-6-phosphate -> D-Glucose + D-glucose-6-phosphate | cytosol | 3.2.1.122 | 47770__SBML_DOT#SBML_DOT__peg_._767 | -
cellobiose glucohydrolase | H2O + CELB -> 2 D-Glucose | cytosol | 3.2.1.21, 3.2.1.74 | 47770__SBML_DOT#SBML_DOT__peg_._143 | -